FUM transport in Acinetobacter baumannii strain 1413216.3
Subsystem of iCN718 strain model 1413216.3, a genome-scale metabolic model of Acinetobacter baumannii strain 1413216.3. It holds 3 reactions and 3 genes.

reaction | equation | compartment | EC | gene rule | PMID
FUMt2r: Fumarate reversible transport via symport | Fumarate [extracellular space] + H+ [extracellular space] => Fumarate [cytosol] + H+ [cytosol] | several | - | ABAYE2858 | -
FUMt2_2: Fumarate transport via proton symport (2 H) | Fumarate [extracellular space] + 2 H+ [extracellular space] => Fumarate [cytosol] + 2 H+ [cytosol] | several | - | ABAYE1360 or ABAYE1202 | -
SUCFUMt: Succinate:fumarate antiporter | Fumarate [extracellular space] + Succinate [cytosol] => Fumarate [cytosol] + Succinate [extracellular space] | several | - | - | -

Genes: ABAYE2858, ABAYE1360, ABAYE1202